Lysine biosynthesis in an organism or community that the file does not name
Subsystem of bin77.mdl (vicru93/Community-scale-metabolic-modelling-in-AD), a genome-scale metabolic model of an organism or community that the file does not name. It holds 12 reactions and 14 genes.
The model file names no subsystems; reactions are grouped by the subsystem or pathway that their identifiers have in BiGG, VMH, KEGG or MetaCyc, so a group may be only a fragment of its pathway.

reaction | equation | compartment | EC | gene rule | PMID
L-aspartate-4-semialdehyde hydro-lyase [adding pyruvate and cyclizing; (2S,4S)-4-hydroxy-2,3,4,5-tetrahydrodipicolinate-forming] | Pyruvate + L-Aspartate4-semialdehyde -> H2O + H+ + (2S,4S)-4-Hydroxy-2,3,4,5-tetrahydrodipicolinate | cytosol | 4.3.3.7 | bin77.fa_assembly.RAST.CDS.571_mRNA and bin77.fa_assembly.RAST.CDS.571 | -
2,3,4,5-tetrahydrodipicolinate:NADP+ 4-oxidoreductase | H2O + NADP + tetrahydrodipicolinate <-> NADPH + H+ + (2S,4S)-4-Hydroxy-2,3,4,5-tetrahydrodipicolinate | cytosol | - | bin77.fa_assembly.RAST.CDS.105_mRNA and bin77.fa_assembly.RAST.CDS.105 | -
2,3,4,5-tetrahydrodipicolinate:NAD+ 4-oxidoreductase | H2O + NAD + tetrahydrodipicolinate <-> NADH + H+ + (2S,4S)-4-Hydroxy-2,3,4,5-tetrahydrodipicolinate | cytosol | 1.17.1.8 | bin77.fa_assembly.RAST.CDS.105_mRNA and bin77.fa_assembly.RAST.CDS.105 | -
rxn03012 | L-2-Amino-6-oxopimelate -> H2O + H+ + tetrahydrodipicolinate | cytosol | 3.5.99.- | - | -
2,3,4,5-Tetrahydrodipicolinate:NADP+ oxidoreductase | NADP + tetrahydrodipicolinate <-> NADPH + H+ + Dihydrodipicolinate | cytosol | 1.3.1.26 | bin77.fa_assembly.RAST.CDS.105_mRNA and bin77.fa_assembly.RAST.CDS.105 | -
Acetyl-CoA:L-2,3,4,5-tetrahydrodipicolinate N2-acetyltransferase | H2O + Acetyl-CoA + tetrahydrodipicolinate -> CoA + L-2-Acetamido-6-oxopimelate | cytosol | 2.3.1.89 | - | -
Acetyl-L,L-diaminopimelate aminotransferase | L-2-Acetamido-6-oxopimelate + L-Glutamate -> N-acetyl-LL-2,6-diaminopimelate + 2-Oxoglutarate | cytosol | 2.6.1.- | - | -
N6-Acetyl-LL-2,6-diaminoheptanedioate amidohydrolase | H2O + N-acetyl-LL-2,6-diaminopimelate -> Acetate + LL-2,6-Diaminopimelate | cytosol | 3.5.1.47 | - | -
LL-2,6-Diaminoheptanedioate 2-epimerase | LL-2,6-Diaminopimelate <-> meso-2,6-Diaminopimelate | cytosol | 5.1.1.7 | bin77.fa_assembly.RAST.CDS.929_mRNA and bin77.fa_assembly.RAST.CDS.929 | -
UDP-N-acetylmuramoyl-L-alanyl-D-glutamate:(L)-meso-2,6-diaminoheptanedioate gamma-ligase (ADP-forming) | ATP + meso-2,6-Diaminopimelate + UDP-N-acetylmuramoyl-L-alanyl-D-glutamate -> ADP + Phosphate + H+ + UDP-N-acetylmuramoyl-L-alanyl-D-gamma-glutamyl-meso-2-6-diaminopimelate | cytosol | 6.3.2.13 | bin77.fa_assembly.RAST.CDS.1499 and bin77.fa_assembly.RAST.CDS.1499_mRNA | -
UDP-N-acetylmuramoyl-L-alanyl-D-glutamyl-meso-2,6-diaminoheptanedioate:D-alanyl-D-alanine ligase(ADP-forming) | ATP + Ala-Ala + UDP-N-acetylmuramoyl-L-alanyl-D-gamma-glutamyl-meso-2-6-diaminopimelate -> ADP + Phosphate + H+ + UDP-N-acetylmuramoyl-L-alanyl-D-glutamyl-6-carboxy-L-lysyl-D-alanyl- D-alanine | cytosol | 6.3.2.15, 6.3.2.10 | (bin77.fa_assembly.RAST.CDS.1429_mRNA and bin77.fa_assembly.RAST.CDS.426_mRNA and bin77.fa_assembly.RAST.CDS.426 and bin77.fa_assembly.RAST.CDS.1429) or (bin77.fa_assembly.RAST.CDS.425 and bin77.fa_assembly.RAST.CDS.425_mRNA) | -
meso-2,6-diaminoheptanedioate carboxy-lyase (L-lysine-forming) | H+ + meso-2,6-Diaminopimelate -> CO2 + L-Lysine | cytosol | 4.1.1.20 | - | -

Genes: bin77.fa_assembly.RAST.CDS.929_mRNA, bin77.fa_assembly.RAST.CDS.929, bin77.fa_assembly.RAST.CDS.1499, bin77.fa_assembly.RAST.CDS.1499_mRNA, bin77.fa_assembly.RAST.CDS.1429_mRNA, bin77.fa_assembly.RAST.CDS.426_mRNA, bin77.fa_assembly.RAST.CDS.426, bin77.fa_assembly.RAST.CDS.1429, bin77.fa_assembly.RAST.CDS.425, bin77.fa_assembly.RAST.CDS.425_mRNA, bin77.fa_assembly.RAST.CDS.105_mRNA, bin77.fa_assembly.RAST.CDS.105, bin77.fa_assembly.RAST.CDS.571_mRNA, bin77.fa_assembly.RAST.CDS.571